CDP-diacylglycerol biosynthesis I in an organism that the file does not name
Subsystem of halo_metacyc_kegg (Halo-GEM), a genome-scale metabolic model of an organism that the file does not name. It holds 3 reactions and 3 genes.

reaction | equation | compartment | EC | gene rule | PMID
CDPDIGLYSYN-RXN: phosphatidate cytidylyltransferase;CTP:phosphatidate cytidyltransferase;CDP-diacylglycerol synthase | CTP + 1-acyl-2-hexadecenoyl-sn-glycero-3-phosphate + H+ → CDP-DAG + diphosphate | system | 2.7.7.41 | TD01GL000528 | -
GLYC3PDEHYDROGBIOSYN-RXN: glycerol-3-phosphate dehydrogenase | glycerone phosphate + NADH-P-OR-NOP + H+ → sn-glycerol 3-phosphate + NAD(P)+ | system | 1.1.1.94 | TD01GL002360 | -
RXN-1381: glycerol-3-phosphate O-acyltransferase;acyl-CoA:sn-glycerol-3-phosphate 1-O-acyltransferase;glycerol-3-phosphate-O-acyltransferase;glycerol 3-phosphate acyltransferase | ACYL-COA + sn-glycerol 3-phosphate → ACYL-SN-GLYCEROL-3P + CoA | system | 2.3.1.15 | TD01GL002269 | -

Genes: TD01GL000528, TD01GL002360, TD01GL002269